One subsystem of BPE_RA9 (Devlin-Moyer/macaw), a genome-scale metabolic model of an organism or community that the file does not name: 3 reactions and 3 genes.

reaction | equation | compartment | EC | gene rule | PMID
dTDP-glucose 4,6-dehydratase;dTDP-glucose-4,6-dehydratase;dTDP-D-glucose 4,6-dehydratase | dTDP-alpha-D-glucose -> dTDP-4-dehydro-6-deoxy-alpha-D-glucopyranose + H2O | system | 4.2.1.46 | BP0109 | -
dTDP-4-dehydrorhamnose 3,5-epimerase;dTDP-4-dehydro-6-deoxy-alpha-D-glucose 3,5-epimerase;dTDP-4-keto-6-deoxyglucose 3,5-epimerase;dTDP-4-dehydro-6-deoxy-glucose-3,5-epimerase | dTDP-4-dehydro-6-deoxy-alpha-D-glucopyranose -> dTDP-4-dehydro-beta-L-rhamnose | system | 5.1.3.13 | BP0107 | -
dTDP-4-dehydrorhamnose reductase | dTDP-4-dehydro-beta-L-rhamnose + NADPH + H+ -> dTDP-beta-L-rhamnose + NADP+ | system | 1.1.1.133 | BP0108 | -

Subsystem: dTDP-L-rhamnose biosynthesis I